# Chronic myeloid leukemia - Pteropus vampyrus (Indian flying fox)
KEGG pathway pgig05220
Organism: Pteropus vampyrus (Indian flying fox) (Eukaryotes > Animals > Mammals > Chiroptera)
The steps and any description are KEGG's general ones. This genome's genes are matched to them by orthology.
Class: Human Diseases > Cancer: specific types

## Interactions and regulation (reference wiring, genes placed by orthology)
  Key: -> activation, -| inhibition, => induced expression, =| repressed expression, --- binding, -+- dissociation, ..> indirect effect, -/- lost interaction, ... state change.
  ABL1/BCR -> GRB2; 120611099 [STAT5A]/120611100 [STAT5B]
  ABL1/BCR -> the complex of CRKL group (CRKL, CRK, 120609335 [CRK], 120614038 [CRK]) + CBL + CRKL group; SHC1 group (SHC1, SHC2, SHC3, SHC4) (phosphorylation)
  ABL1/BCR ..> MYC
  the complex of CRKL group + CBL -> PIK3CB group (PIK3CB, PIK3CD, PIK3CA, PIK3R2, PIK3R1, 120620206 [PIK3R1_2_3])
  PIK3CB group is linked to AKT2/AKT1/AKT3 via Phosphatidylinositol-3,4,5-trisphosphate
  AKT2/AKT1/AKT3 -> CHUK/IKBKB/IKBKG; MDM2 (phosphorylation)
  AKT2/AKT1/AKT3 -| BAD; CDKN1B (phosphorylation)
  BAD -| BCL2L1
  CHUK/IKBKB/IKBKG phosphorylates NFKBIA
  MDM2 -| TP53
  GRB2 -> GAB2; SOS2/SOS1
  GAB2 -> PIK3CB group; PTPN11/120614076 [PTPN11]
  SOS2/SOS1 -> HRAS/KRAS/NRAS
  HRAS/KRAS/NRAS -> BRAF/RAF1/ARAF
  BRAF/RAF1/ARAF -> MAP2K1/MAP2K2 (phosphorylation)
  MAP2K1/MAP2K2 -> MAPK1/MAPK3 (phosphorylation)
  120611099 [STAT5A]/120611100 [STAT5B] => BCL2L1
  NFKB1/RELA -+- NFKBIA
  120617114 [CDKN2A] -/- MDM2
  TP53 => CDKN1A
  CDKN1A -| the complex of CDK4/CDK6 + CCND1
  the complex of CDK4/CDK6 + CCND1 phosphorylates RB1
  120617114 [CDKN2A] -/- the complex of CDK4/CDK6 + CCND1
  TP53 -/- CDKN1A; GADD45A/GADD45B/GADD45G; BAX; BAK1; DDB2; POLK
  E2F1 group (E2F1, E2F2, E2F3, 120596257 [transcription factor E2F2]) -+- RB1
  TGFB1/TGFB2/TGFB3 -> the complex of TGFBR2 + TGFBR1
  the complex of TGFBR2 + TGFBR1 -> SMAD3 (phosphorylation)
  SMAD4 --- SMAD3
  MECOM -> the complex of HDAC1/HDAC2 + CTBP2/CTBP1
  MECOM/RUNX1 -> the complex of HDAC1/HDAC2 + CTBP2/CTBP1

## Genes
  PIK3CB (120582132): phosphatidylinositol 4,5-bisphosphate 3-kinase catalytic subunit beta isoform isoform X1 [K00922; EC 2.7.1.153]
  PIK3CD (120585845): LOW QUALITY PROTEIN: phosphatidylinositol 4,5-bisphosphate 3-kinase catalytic subunit delta isoform [K00922; EC 2.7.1.153]
  PIK3CA (120596984): LOW QUALITY PROTEIN: phosphatidylinositol 4,5-bisphosphate 3-kinase catalytic subunit alpha isoform [K00922; EC 2.7.1.153]
  CDK4 (120604974): cyclin-dependent kinase 4 isoform X1 [K02089; EC 2.7.11.22]
  CDK6 (120615024): cyclin-dependent kinase 6 [K02091; EC 2.7.11.22]
  BAD (120600645): bcl2-associated agonist of cell death [K02158]
  BAX (120606950): apoptosis regulator BAX isoform X1 [K02159]
  NFKB1 (120591230): nuclear factor NF-kappa-B p105 subunit isoform X1 [K02580]
  PIK3R2 (120606549): phosphatidylinositol 3-kinase regulatory subunit beta [K02649]
  PIK3R1 (120608247): phosphatidylinositol 3-kinase regulatory subunit alpha isoform X1 [K02649]
  120620206: phosphoinositide-3-kinase regulatory subunit alpha/beta/delta [K02649]
  HRAS (120584662): GTPase HRas isoform X1 [K02833]
  SOS2 (120604448): son of sevenless homolog 2 [K03099]
  SOS1 (120621751): son of sevenless homolog 1 isoform X1 [K03099]
  POLK (120598501): DNA polymerase kappa isoform X1 [K03511; EC 2.7.7.7]
  GRB2 (120600272): growth factor receptor-bound protein 2 [K04364]
  BRAF (120601203): serine/threonine-protein kinase B-raf isoform X1 [K04365; EC 2.7.11.1]
  RAF1 (120621476): RAF proto-oncogene serine/threonine-protein kinase isoform X1 [K04366; EC 2.7.11.1]
  MAP2K1 (120604492): dual specificity mitogen-activated protein kinase kinase 1 isoform X1 [K04368; EC 2.7.12.2]
  MAP2K2 (120615382): dual specificity mitogen-activated protein kinase kinase 2 isoform X1 [K04369; EC 2.7.12.2]
  MAPK1 (120606851): mitogen-activated protein kinase 1 isoform X1 [K04371; EC 2.7.11.24]
  MAPK3 (120620121): LOW QUALITY PROTEIN: mitogen-activated protein kinase 3 [K04371; EC 2.7.11.24]
  MYC (120595433): myc proto-oncogene protein [K04377]
  TGFBR2 (120586804): TGF-beta receptor type-2 [K04388; EC 2.7.11.30]
  GADD45A (120583203): growth arrest and DNA damage-inducible protein GADD45 alpha [K04402]
  GADD45B (120583737): growth arrest and DNA damage-inducible protein GADD45 beta [K04402]
  GADD45G (120594128): growth arrest and DNA damage-inducible protein GADD45 gamma [K04402]
  CRKL (120606834): crk-like protein [K04438]
  120609335: C-crk adapter molecule crk [K04438]
  120614038: C-crk adapter molecule crk [K04438]
  CRK (120621033): adapter molecule crk isoform X1 [K04438]
  TP53 (120589680): cellular tumor antigen p53 isoform X1 [K04451]
  AKT2 (120595669): RAC-beta serine/threonine-protein kinase isoform X1 [K04456; EC 2.7.11.1]
  AKT1 (120613959): RAC-alpha serine/threonine-protein kinase isoform X1 [K04456; EC 2.7.11.1]
  AKT3 (120619079): RAC-gamma serine/threonine-protein kinase isoform X1 [K04456; EC 2.7.11.1]
  MECOM (120598778): histone-lysine N-methyltransferase MECOM isoform X1 [K04462; EC 2.1.1.367]
  CHUK (120609204): inhibitor of nuclear factor kappa-B kinase subunit alpha isoform X1 [K04467; EC 2.7.11.10]
  CTBP2 (120581276): C-terminal-binding protein 2 [K04496; EC 1.1.1.428]
  CTBP1 (120582922): C-terminal-binding protein 1 isoform X1 [K04496; EC 1.1.1.428]
  SMAD4 (120585140): mothers against decapentaplegic homolog 4 [K04501]
  CCND1 (120584714): G1/S-specific cyclin-D1 [K04503]
  BCL2L1 (120603516): bcl-2-like protein 1 isoform X1 [K04570]
  TGFBR1 (120597204): TGF-beta receptor type-1 isoform X1 [K04674; EC 2.7.11.30]
  CBL (120605700): E3 ubiquitin-protein ligase CBL isoform X1 [K04707; EC 2.3.2.27]
  NFKBIA (120620765): NF-kappa-B inhibitor alpha [K04734]
  RELA (120584840): transcription factor p65 [K04735]
  HDAC1 (120581992): histone deacetylase 1 [K06067; EC 3.5.1.98]
  HDAC2 (120608742): histone deacetylase 2 [K06067; EC 3.5.1.98]
  SHC1 (120592211): SHC-transforming protein 1 isoform X1 [K06279]
  RB1 (120583848): retinoblastoma-associated protein [K06618]
  ABL1 (120602712): tyrosine-protein kinase ABL1 isoform X1 [K06619; EC 2.7.10.2]
  E2F3 (120605571): transcription factor E2F3 isoform X1 [K06620]
  120617114: cyclin-dependent kinase inhibitor 2A [K06621]
  CDKN1B (120613734): cyclin-dependent kinase inhibitor 1B [K06624]
  CDKN1A (120597553): cyclin-dependent kinase inhibitor 1 [K06625]
  MDM2 (120605043): E3 ubiquitin-protein ligase Mdm2 [K06643; EC 2.3.2.27]
  IKBKB (120595665): inhibitor of nuclear factor kappa-B kinase subunit beta isoform X1 [K07209; EC 2.7.11.10]
  IKBKG (120605919): NF-kappa-B essential modulator isoform X1 [K07210]
  PTPN11 (120606707): tyrosine-protein phosphatase non-receptor type 11 [K07293; EC 3.1.3.48]
  120614076: tyrosine-protein phosphatase non-receptor type 11-like isoform X1 [K07293; EC 3.1.3.48]
  KRAS (120618351): GTPase KRas isoform X1 [K07827]
  NRAS (120585069): GTPase NRas isoform X1 [K07828]
  GAB2 (120590400): GRB2-associated-binding protein 2 isoform X1 [K08091]
  RUNX1 (120598670): runt-related transcription factor 1 [K08367]
  ARAF (120605533): serine/threonine-protein kinase A-Raf [K08845; EC 2.7.11.1]
  BCR (120590089): breakpoint cluster region protein [K08878; EC 2.7.11.1]
  E2F2 (120596256): LOW QUALITY PROTEIN: transcription factor E2F2 [K09389]
  120596257: transcription factor E2F2 [K09389]
  DDB2 (120607230): DNA damage-binding protein 2 isoform X1 [K10140]
  120611099: signal transducer and activator of transcription 5A [K11223]
  120611100: signal transducer and activator of transcription 5B [K11224]
  TGFB1 (120586591): transforming growth factor beta-1 proprotein [K13375]
  TGFB2 (120619172): transforming growth factor beta-2 proprotein isoform X1 [K13376]
  TGFB3 (120619522): transforming growth factor beta-3 proprotein [K13377]
  BAK1 (120597665): bcl-2 homologous antagonist/killer [K14021]
  SHC2 (120589513): SHC-transforming protein 2 isoform X1 [K17447]
  SHC3 (120594118): SHC-transforming protein 3 isoform X1 [K17448]
  SHC4 (120622672): SHC-transforming protein 4 [K17449]
  E2F1 (120603555): transcription factor E2F1 isoform X1 [K17454]
  SMAD3 (120604483): mothers against decapentaplegic homolog 3 [K23605]
